Beta oxidation of even-chain fatty acids (mitochondrial) in Homo sapiens
Subsystem of blankName (kaist-sbml/BtaSBML2964), a genome-scale metabolic model of Homo sapiens. It holds 59 reactions and 20 genes.

1. MAR03107, EC 1.3.8.7, 1.3.8.8, 1.3.8.9, 1.3.99.-
   docosanoyl-CoA + FAD => (2E)-docosenoyl-CoA + FADH2  (mitochondria)
   Genes: ACADVL or ACADL or ACADM or ACAD9

2. MAR03108, EC 4.2.1.17
   (2E)-docosenoyl-CoA + H2O => 3-hydroxydocosanoyl-CoA  (mitochondria)
   Genes: HADHA and EHHADH and ECHS1

3. MAR03109, EC 1.1.1.35, 1.1.1.211
   3-hydroxydocosanoyl-CoA + NAD+ => 3-oxodocosanoyl-CoA + H+ + NADH  (mitochondria)
   Genes: HSD17B10 and HADHA and HADH

4. MAR03110, EC 2.3.1.16, 1.1.1.211
   3-oxodocosanoyl-CoA + CoA => acetyl-CoA + eicosanoyl-CoA  (mitochondria)
   Genes: HADHA and HADHB and ACAA2

5. MAR03111, EC 1.3.8.7, 1.3.8.8, 1.3.8.9, 1.3.99.-
   eicosanoyl-CoA + FAD => (2E)-eicosenoyl-CoA + FADH2  (mitochondria)
   Genes: ACADVL or ACADL or ACADM or ACAD9

6. MAR03112, EC 4.2.1.17
   (2E)-eicosenoyl-CoA + H2O => 3-hydroxyeicosanoyl-CoA  (mitochondria)
   Genes: HADHA and EHHADH and ECHS1

7. MAR03113, EC 1.1.1.35, 1.1.1.211
   3-hydroxyeicosanoyl-CoA + NAD+ => 3-oxoeicosanoyl-CoA + H+ + NADH  (mitochondria)
   Genes: HSD17B10 and HADHA and HADH

8. MAR03114, EC 2.3.1.16, 1.1.1.211
   3-oxoeicosanoyl-CoA + CoA => acetyl-CoA + stearoyl-CoA  (mitochondria)
   Genes: HADHA and HADHB and ACAA2

9. MAR03115, EC 1.3.8.7, 1.3.8.8, 1.3.8.9, 1.3.99.-
   FAD + stearoyl-CoA => (2E)-octadecenoyl-CoA + FADH2  (mitochondria)
   Genes: ACADVL or ACADL or ACADM or ACAD9

10. MAR03116, EC 4.2.1.17
   (2E)-octadecenoyl-CoA + H2O => 3-hydroxyoctadecanoyl-CoA  (mitochondria)
   Genes: (HADHA and EHHADH and ECHS1) or HACD4 or HACD3 or HACD2

11. MAR03117, EC 1.1.1.35, 1.1.1.211
   3-hydroxyoctadecanoyl-CoA + NAD+ => 3-oxooctadecanoyl-CoA + H+ + NADH  (mitochondria)
   Genes: HSD17B10 and HADHA and HADH

12. MAR03118, EC 2.3.1.16, 1.1.1.211
   3-oxooctadecanoyl-CoA + CoA => acetyl-CoA + palmitoyl-CoA  (mitochondria)
   Genes: HADHA and HADHB and ACAA2

13. palmitoyl-CoA:electron-transfer flavoprotein 2,3-oxidoreductase, EC 1.3.8.7, 1.3.8.8, 1.3.8.9, 1.3.99.-
   FAD + palmitoyl-CoA => (2E)-hexadecenoyl-CoA + FADH2  (mitochondria)
   Genes: ACADVL or ACADL or ACADM or ACAD9 or ACOX1 or ACOX3
   Evidence: PMID 13295225, 1540149

14. (S)-3-Hydroxyhexadecanoyl-CoA hydro-lyase, EC 4.2.1.17
   (2E)-hexadecenoyl-CoA + H2O => (S)-3-hydroxyhexadecanoyl-CoA  (mitochondria)
   Genes: HADHA and EHHADH and ECHS1
   Evidence: PMID 8012501, 8188243, 1550553

15. (S)-3-Hydroxyhexadecanoyl-CoA:NAD+ oxidoreductase, EC 1.1.1.35, 1.1.1.211
   (S)-3-hydroxyhexadecanoyl-CoA + NAD+ => 3-oxopalmitoyl-CoA + H+ + NADH  (mitochondria)
   Genes: (HSD17B10 and HADHA and HADH) or EHHADH
   Evidence: PMID 10231530, 10329704, 1550553, 1651711, 7150615, 8188243, 8687463, 9553139

16. myristoyl-CoA:acetylCoA C-myristoyltransferase, EC 2.3.1.16, 1.1.1.211
   3-oxopalmitoyl-CoA + CoA => acetyl-CoA + myristoyl-CoA  (mitochondria)
   Genes: (HADHA and HADHB and ACAA2) or ACAA1
   Evidence: PMID 10706581, 1121274, 1679347, 3194209, 6378901, 8241273

17. tetradecanoyl-CoA:electron-transfer flavoprotein 2,3-oxidoreductase, EC 1.3.8.7, 1.3.8.8, 1.3.8.9, 1.3.99.-
   FAD + myristoyl-CoA => (2E)-tetradecenoyl-CoA + FADH2  (mitochondria)
   Genes: ACADVL or ACADL or ACADM or ACAD9 or ACOX1 or ACOX3
   Evidence: PMID 13295225, 1540149

18. (S)-3-Hydroxytetradecanoyl-CoA hydro-lyase, EC 4.2.1.17
   (2E)-tetradecenoyl-CoA + H2O => (S)-3-hydroxytetradecanoyl-CoA  (mitochondria)
   Genes: HADHA and EHHADH and ECHS1
   Evidence: PMID 8012501, 8188243, 1550553

19. (S)-3-Hydroxytetradecanoyl-CoA:NAD+ oxidoreductase, EC 1.1.1.35, 1.1.1.211
   (S)-3-hydroxytetradecanoyl-CoA + NAD+ => 3-oxotetradecanoyl-CoA + H+ + NADH  (mitochondria)
   Genes: (HSD17B10 and HADHA and HADH) or EHHADH
   Evidence: PMID 10231530, 10329704, 1550553, 1651711, 7150615, 8188243, 8687463, 9553139, 1550553

20. Lauroyl-CoA:acetyl-CoA C-acyltransferase, EC 2.3.1.16, 1.1.1.211
   3-oxotetradecanoyl-CoA + CoA => acetyl-CoA + lauroyl-CoA  (mitochondria)
   Genes: (HADHA and HADHB and ACAA2) or ACAA1
   Evidence: PMID 1121274, 1679347, 3194209, 6378901, 8241273, 1550553

21. lauroyl-CoA:electron-transfer flavoprotein 2,3-oxidoreductase, EC 1.3.8.7, 1.3.8.8, 1.3.8.9, 1.3.99.-
   FAD + lauroyl-CoA => (2E)-dodecenoyl-CoA + FADH2  (mitochondria)
   Genes: ACADVL or ACADL or ACADM or ACAD9 or ACOX1 or ACOX3
   Evidence: PMID 13295225, 1540149

22. (S)-3-Hydroxydodecanoyl-CoA hydro-lyase, EC 4.2.1.17
   (2E)-dodecenoyl-CoA + H2O => (S)-3-hydroxydodecanoyl-CoA  (mitochondria)
   Genes: HADHA and EHHADH and ECHS1
   Evidence: PMID 8012501, 8188243, 13295248

23. (S)-3-hydroxydodecanoyl-CoA:NAD+ oxidoreductase, EC 1.1.1.35, 1.1.1.211
   (S)-3-hydroxydodecanoyl-CoA + NAD+ => 3-oxododecanoyl-CoA + H+ + NADH  (mitochondria)
   Genes: (HSD17B10 and HADHA and HADH) or EHHADH
   Evidence: PMID 10231530, 10329704, 1550553, 1651711, 7150615, 8188243, 8687463, 9553139, 8687463

24. Decanoyl-CoA:acetyl-CoA C-acyltransferase, EC 2.3.1.16, 1.1.1.211
   3-oxododecanoyl-CoA + CoA => acetyl-CoA + decanoyl-CoA  (mitochondria)
   Genes: (HADHA and HADHB and ACAA2) or ACAA1
   Evidence: PMID 1121274, 1679347, 3194209, 6378901, 8241273, 1550553

25. decanoyl-CoA:electron-transfer flavoprotein 2,3-oxidoreductase, EC 1.3.8.7, 1.3.99.-
   decanoyl-CoA + FAD => (2E)-decenoyl-CoA + FADH2  (mitochondria)
   Genes: ACADM or ACAD9 or ACOX1 or ACADL or ACOX3
   Evidence: PMID 13295225, 3597357

26. (S)-Hydroxydecanoyl-CoA hydro-lyase, EC 4.2.1.17
   (2E)-decenoyl-CoA + H2O => (S)-hydroxydecanoyl-CoA  (mitochondria)
   Genes: HADHA and EHHADH and ECHS1
   Evidence: PMID 8012501, 8188243, 13295248

27. (S)-hydroxydecanoyl-CoA:NAD+ oxidoreductase, EC 1.1.1.35, 1.1.1.211
   (S)-hydroxydecanoyl-CoA + NAD+ => 3-oxodecanoyl-CoA + H+ + NADH  (mitochondria)
   Genes: (HSD17B10 and HADHA and HADH) or EHHADH
   Evidence: PMID 10231530, 10329704, 1550553, 1651711, 7150615, 8188243, 8687463, 9553139, 8687463

28. Octanoyl-CoA:acetyl-CoA C-acyltransferase, EC 2.3.1.16, 1.1.1.211
   3-oxodecanoyl-CoA + CoA => acetyl-CoA + octanoyl-CoA  (mitochondria)
   Genes: (HADHA and HADHB and ACAA2) or ACAA1
   Evidence: PMID 1121274, 1679347, 3194209, 6378901, 8241273, 1550553

29. octanoyl-CoA:electron-transfer flavoprotein 2-oxidoreductase, EC 1.3.8.7, 1.3.99.-
   FAD + octanoyl-CoA => (2E)-octenoyl-CoA + FADH2  (mitochondria)
   Genes: ACADM or ACAD9 or ACOX1 or ACADL or ACOX3
   Evidence: PMID 13295225, 3597357

30. (S)-Hydroxyoctanoyl-CoA hydro-lyase, EC 4.2.1.17
   (2E)-octenoyl-CoA + H2O => (S)-hydroxyoctanoyl-CoA  (mitochondria)
   Genes: HADHA and EHHADH and ECHS1
   Evidence: PMID 8012501, 8188243, 13295248

31. (S)-hydroxyoctanoyl-CoA:NAD+ oxidoreductase, EC 1.1.1.35, 1.1.1.211
   (S)-hydroxyoctanoyl-CoA + NAD+ => 3-oxooctanoyl-CoA + H+ + NADH  (mitochondria)
   Genes: (HSD17B10 and HADHA and HADH) or EHHADH
   Evidence: PMID 10231530, 10329704, 1550553, 1651711, 7150615, 8188243, 8687463, 9553139, 8687463

32. Hexanoyl-CoA:acetyl-CoA C-acyltransferase, EC 2.3.1.16, 1.1.1.211
   3-oxooctanoyl-CoA + CoA => acetyl-CoA + hexanoyl-CoA  (mitochondria)
   Genes: (HADHA and HADHB and ACAA2) or ACAA1
   Evidence: PMID 1121274, 1679347, 3194209, 6378901, 8241273, 1550553

33. hexanoyl-CoA:electron-transfer flavoprotein 2,3-oxidoreductase, EC 1.3.8.5
   FAD + hexanoyl-CoA => (2E)-hexenoyl-CoA + FADH2  (mitochondria)
   Genes: ACADSB or ACOX1 or ACADM or ACADL or ACOX3
   Evidence: PMID 13295225, 3597357

34. (S)-Hydroxyhexanoyl-CoA hydro-lyase, EC 4.2.1.17
   (2E)-hexenoyl-CoA + H2O => (S)-hydroxyhexanoyl-CoA  (mitochondria)
   Genes: HADHA and EHHADH and ECHS1
   Evidence: PMID 8012501, 8188243, 13295248

35. (S)-hydroxyhexanoyl-CoA:NAD+ oxidoreductase, EC 1.1.1.35, 1.1.1.211
   (S)-hydroxyhexanoyl-CoA + NAD+ => 3-oxohexanoyl-CoA + H+ + NADH  (mitochondria)
   Genes: (HSD17B10 and HADHA and HADH) or EHHADH
   Evidence: PMID 10231530, 10329704, 1550553, 1651711, 7150615, 8188243, 8687463, 9553139, 8687463

36. butanoyl-CoA:acetyl-CoA C-butanoyltransferase, EC 2.3.1.16, 1.1.1.211
   3-oxohexanoyl-CoA + CoA => acetyl-CoA + butyryl-CoA  (mitochondria)
   Genes: (HADHA and HADHB and ACAA2) or ACAA1 or ACAT1 or ACAT2
   Evidence: PMID 10806397, 1121274, 1679347, 1735445, 1979337, 2048733, 3194209, 6378901, 8241273, 1550553

37. MAR03398, EC 4.2.1.17, 1.1.1.35, 1.1.1.211, 1.3.8.7, 1.3.8.8, 1.3.8.9, 2.3.1.16
   (9E)-tetradecenoyl-CoA + 6 CoA + 5 FAD + 6 H2O + 6 NAD+ => 7 acetyl-CoA + 5 FADH2 + 6 H+ + 6 NADH  (mitochondria)
   Genes: ACAA1 or HSD17B10 or ACADVL or HADHA or ACADL or ACADM or ECHS1 or HADHB or HADH or ACAA2 or ACAD9

38. MAR03406, EC 4.2.1.17, 1.1.1.35, 1.1.1.211, 1.3.8.7, 1.3.8.8, 1.3.8.9, 2.3.1.16
   (13Z)-octadecenoyl-CoA + 8 CoA + 7 FAD + 8 H2O + 8 NAD+ => 9 acetyl-CoA + 7 FADH2 + 8 H+ + 8 NADH  (mitochondria)
   Genes: ACAA1 or HSD17B10 or ACADVL or HADHA or ACADL or ACADM or ECHS1 or HADHB or HADH or ACAA2 or ACAD9

39. MAR03407, EC 4.2.1.17, 1.1.1.35, 1.1.1.211, 1.3.8.7, 1.3.8.8, 1.3.8.9, 2.3.1.16
   (9E)-octadecenoyl-CoA + 8 CoA + 7 FAD + 8 H2O + 8 NAD+ => 9 acetyl-CoA + 7 FADH2 + 8 H+ + 8 NADH  (mitochondria)
   Genes: ACAA1 or HSD17B10 or ACADVL or HADHA or ACADL or ACADM or ECHS1 or HADHB or HADH or ACAA2 or ACAD9

40. MAR03408, EC 4.2.1.17, 1.1.1.35, 1.1.1.211, 1.3.8.7, 1.3.8.8, 1.3.8.9, 2.3.1.16
   (7Z)-octadecenoyl-CoA + 8 CoA + 7 FAD + 8 H2O + 8 NAD+ => 9 acetyl-CoA + 7 FADH2 + 8 H+ + 8 NADH  (mitochondria)
   Genes: ACAA1 or HSD17B10 or ACADVL or HADHA or ACADL or ACADM or ECHS1 or HADHB or HADH or ACAA2 or ACAD9

41. MAR03409, EC 4.2.1.17, 1.1.1.35, 1.1.1.211, 1.3.8.7, 1.3.8.8, 1.3.8.9, 2.3.1.16
   (6Z,9Z)-octadecadienoyl-CoA + 8 CoA + 6 FAD + 8 H2O + 8 NAD+ => 9 acetyl-CoA + 6 FADH2 + 8 H+ + 8 NADH  (mitochondria)
   Genes: ACAA1 or HSD17B10 or ACADVL or HADHA or ACADL or ACADM or ECHS1 or HADHB or HADH or ACAA2 or ACAD9

42. MAR03411, EC 4.2.1.17, 1.1.1.35, 1.1.1.211, 1.3.8.7, 1.3.8.8, 1.3.8.9, 2.3.1.16
   9-eicosenoyl-CoA + 9 CoA + 8 FAD + 9 H2O + 9 NAD+ => 10 acetyl-CoA + 8 FADH2 + 9 H+ + 9 NADH  (mitochondria)
   Genes: ACAA1 or HSD17B10 or ACADVL or HADHA or ACADL or ACADM or ECHS1 or HADHB or HADH or ACAA2 or ACAD9

43. MAR03413, EC 4.2.1.17, 1.1.1.35, 1.1.1.211, 1.3.8.7, 1.3.8.8, 1.3.8.9, 2.3.1.16
   (8Z,11Z)-eicosadienoyl-CoA + 9 CoA + 7 FAD + 9 H2O + 9 NAD+ => 10 acetyl-CoA + 7 FADH2 + 9 H+ + 9 NADH  (mitochondria)
   Genes: ACAA1 or HSD17B10 or ACADVL or HADHA or ACADL or ACADM or ECHS1 or HADHB or HADH or ACAA2 or ACAD9

44. MAR03414, EC 4.2.1.17, 1.1.1.35, 1.1.1.211, 1.3.8.7, 1.3.8.8, 1.3.8.9, 2.3.1.16
   (5Z,8Z,11Z)-eicosatrienoyl-CoA + 9 CoA + 6 FAD + 9 H2O + 9 NAD+ => 10 acetyl-CoA + 6 FADH2 + 9 H+ + 9 NADH  (mitochondria)
   Genes: ACAA1 or HSD17B10 or ACADVL or HADHA or ACADL or ACADM or ECHS1 or HADHB or HADH or ACAA2 or ACAD9

45. MAR03416, EC 4.2.1.17, 1.1.1.35, 1.1.1.211, 1.3.8.7, 1.3.8.8, 1.3.8.9, 2.3.1.16
   (11Z)-docosenoyl-CoA + 10 CoA + 9 FAD + 10 H2O + 10 NAD+ => 11 acetyl-CoA + 9 FADH2 + 10 H+ + 10 NADH  (mitochondria)
   Genes: ACAA1 or HSD17B10 or ACADVL or HADHA or ACADL or ACADM or ECHS1 or HADHB or HADH or ACAA2 or ACAD9

46. MAR03421, EC 4.2.1.17, 1.1.1.35, 1.1.1.211, 1.3.8.7, 1.3.8.8, 1.3.8.9, 2.3.1.16
   (7Z,10Z,13Z,16Z)-docosatetraenoyl-CoA + 10 CoA + 6 FAD + 10 H2O + 10 NAD+ => 11 acetyl-CoA + 6 FADH2 + 10 H+ + 10 NADH  (mitochondria)
   Genes: ACAA1 or HSD17B10 or ACADVL or HADHA or ACADL or ACADM or ECHS1 or HADHB or HADH or ACAA2 or ACAD9

47. MAR03422, EC 4.2.1.17, 1.1.1.35, 1.1.1.211, 1.3.8.7, 1.3.8.8, 1.3.8.9, 2.3.1.16
   (4Z,7Z,10Z,13Z,16Z)-docosapentaenoyl-CoA + 10 CoA + 5 FAD + 10 H2O + 10 NAD+ => 11 acetyl-CoA + 5 FADH2 + 10 H+ + 10 NADH  (mitochondria)
   Genes: ACAA1 or HSD17B10 or ACADVL or HADHA or ACADL or ACADM or ECHS1 or HADHB or HADH or ACAA2 or ACAD9

48. MAR03423, EC 4.2.1.17, 1.1.1.35, 1.1.1.211, 1.3.8.7, 1.3.8.8, 1.3.8.9, 2.3.1.16
   (11Z,14Z)-eicosadienoyl-CoA + 9 CoA + 7 FAD + 9 H2O + 9 NAD+ => 10 acetyl-CoA + 7 FADH2 + 9 H+ + 9 NADH  (mitochondria)
   Genes: ACAA1 or HSD17B10 or ACADVL or HADHA or ACADL or ACADM or ECHS1 or HADHB or HADH or ACAA2 or ACAD9

49. MAR03424, EC 4.2.1.17, 1.1.1.35, 1.1.1.211, 1.3.8.7, 1.3.8.8, 1.3.8.9, 2.3.1.16
   (13Z,16Z)-docosadienoyl-CoA + 10 CoA + 8 FAD + 10 H2O + 10 NAD+ => 11 acetyl-CoA + 8 FADH2 + 10 H+ + 10 NADH  (mitochondria)
   Genes: ACAA1 or HSD17B10 or ACADVL or HADHA or ACADL or ACADM or ECHS1 or HADHB or HADH or ACAA2 or ACAD9

50. MAR03425, EC 4.2.1.17, 1.1.1.35, 1.1.1.211, 1.3.8.7, 1.3.8.8, 1.3.8.9, 2.3.1.16
   10,13,16-docosatrienoyl-CoA + 10 CoA + 7 FAD + 10 H2O + 10 NAD+ => 11 acetyl-CoA + 7 FADH2 + 10 H+ + 10 NADH  (mitochondria)
   Genes: ACAA1 or HSD17B10 or ACADVL or HADHA or ACADL or ACADM or ECHS1 or HADHB or HADH or ACAA2 or ACAD9

51. MAR03426, EC 4.2.1.17, 1.1.1.35, 1.1.1.211, 1.3.8.7, 1.3.8.8, 1.3.8.9, 2.3.1.16
   8 CoA + 5 FAD + 8 H2O + linolenoyl-CoA + 8 NAD+ => 9 acetyl-CoA + 5 FADH2 + 8 H+ + 8 NADH  (mitochondria)
   Genes: ACAA1 or HSD17B10 or ACADVL or HADHA or ACADL or ACADM or ECHS1 or HADHB or HADH or ACAA2 or ACAD9

52. MAR09719, EC 4.2.1.17, 1.1.1.35, 1.1.1.211, 1.3.8.7, 1.3.8.8, 1.3.8.9, 2.3.1.16
   (6Z,9Z,12Z,15Z)-octadecatetraenoyl-CoA + 8 CoA + 4 FAD + 8 H2O + 8 NAD+ => 9 acetyl-CoA + 4 FADH2 + 8 H+ + 8 NADH  (mitochondria)
   Genes: ACAA1 or HSD17B10 or ACADVL or HADHA or ACADL or ACADM or ECHS1 or HADHB or HADH or ACAA2 or ACAD9

53. MAR03427, EC 4.2.1.17, 1.1.1.35, 1.1.1.211, 1.3.8.7, 1.3.8.8, 1.3.8.9, 2.3.1.16
   (8Z,11Z,14Z,17Z)-eicosatetraenoyl-CoA + 9 CoA + 5 FAD + 9 H2O + 9 NAD+ => 10 acetyl-CoA + 5 FADH2 + 9 H+ + 9 NADH  (mitochondria)
   Genes: ACAA1 or HSD17B10 or ACADVL or HADHA or ACADL or ACADM or ECHS1 or HADHB or HADH or ACAA2 or ACAD9

54. MAR03428, EC 4.2.1.17, 1.1.1.35, 1.1.1.211, 1.3.8.7, 1.3.8.8, 1.3.8.9, 2.3.1.16
   (5Z,8Z,11Z,14Z,17Z)-eicosapentaenoyl-CoA + 9 CoA + 4 FAD + 9 H2O + 9 NAD+ => 10 acetyl-CoA + 4 FADH2 + 9 H+ + 9 NADH  (mitochondria)
   Genes: ACAA1 or HSD17B10 or ACADVL or HADHA or ACADL or ACADM or ECHS1 or HADHB or HADH or ACAA2 or ACAD9

55. MAR03429, EC 4.2.1.17, 1.1.1.35, 1.1.1.211, 1.3.8.7, 1.3.8.8, 1.3.8.9, 2.3.1.16
   (7Z,10Z,13Z,16Z,19Z)-docosapentaenoyl-CoA + 10 CoA + 5 FAD + 10 H2O + 10 NAD+ => 11 acetyl-CoA + 5 FADH2 + 10 H+ + 10 NADH  (mitochondria)
   Genes: ACAA1 or HSD17B10 or ACADVL or HADHA or ACADL or ACADM or ECHS1 or HADHB or HADH or ACAA2 or ACAD9

56. MAR03430, EC 4.2.1.17, 1.1.1.35, 1.1.1.211, 1.3.8.7, 1.3.8.8, 1.3.8.9, 2.3.1.16
   (4Z,7Z,10Z,13Z,16Z,19Z)-docosahexaenoyl-CoA + 10 CoA + 4 FAD + 10 H2O + 10 NAD+ => 11 acetyl-CoA + 4 FADH2 + 10 H+ + 10 NADH  (mitochondria)
   Genes: ACAA1 or HSD17B10 or ACADVL or HADHA or ACADL or ACADM or ECHS1 or HADHB or HADH or ACAA2 or ACAD9

57. MAR03431, EC 4.2.1.17, 1.1.1.35, 1.1.1.211, 1.3.8.7, 1.3.8.8, 1.3.8.9, 2.3.1.16
   (11Z,14Z,17Z)-eicosatrienoyl-CoA + 9 CoA + 6 FAD + 9 H2O + 9 NAD+ => 10 acetyl-CoA + 6 FADH2 + 9 H+ + 9 NADH  (mitochondria)
   Genes: ACAA1 or HSD17B10 or ACADVL or HADHA or ACADL or ACADM or ECHS1 or HADHB or HADH or ACAA2 or ACAD9

58. MAR03432, EC 4.2.1.17, 1.1.1.35, 1.1.1.211, 1.3.8.7, 1.3.8.8, 1.3.8.9, 2.3.1.16
   13,16,19-docosatrienoyl-CoA + 10 CoA + 7 FAD + 10 H2O + 10 NAD+ => 11 acetyl-CoA + 7 FADH2 + 10 H+ + 10 NADH  (mitochondria)
   Genes: ACAA1 or HSD17B10 or ACADVL or HADHA or ACADL or ACADM or ECHS1 or HADHB or HADH or ACAA2 or ACAD9

59. MAR03433, EC 4.2.1.17, 1.1.1.35, 1.1.1.211, 1.3.8.7, 1.3.8.8, 1.3.8.9, 2.3.1.16
   10,13,16,19-docosatetraenoyl-CoA + 10 CoA + 6 FAD + 10 H2O + 10 NAD+ => 11 acetyl-CoA + 6 FADH2 + 10 H+ + 10 NADH  (mitochondria)
   Genes: ACAA1 or HSD17B10 or ACADVL or HADHA or ACADL or ACADM or ECHS1 or HADHB or HADH or ACAA2 or ACAD9

Genes: ACADVL, ACADL, ACADM, ACAD9, HADHA, EHHADH, ECHS1, HSD17B10, HADH, HADHB, ACAA2, HACD4, HACD3, HACD2, ACOX1, ACOX3, ACAA1, ACADSB, ACAT1, ACAT2